One subsystem of iDC1458 (SBGlab/introduccion_a_FLYCOP), a genome-scale metabolic model of an organism or community that the file does not name: 9 reactions and 36 genes.

1. acetate kinase, EC 2.7.2.1, 2.7.2.15
   ATP + Acetate ⇌ ADP + Acetyl_phosphate  (cytosol)
   Genes: ECW_m3384 or ECW_m2485 or ECW_m2023

2. phosphotransacetylase, EC 2.3.1.8
   Phosphate + Acetyl_CoA ⇌ Coenzyme_A + Acetyl_phosphate  (cytosol)
   Genes: ECW_m2486 or ECW_m2677

3. acetaldehyde dehydrogenase acetylating, EC 1.2.1.10
   NAD+ + Coenzyme_A + Acetaldehyde ⇌ H+ + Nicotinamide adenine dinucleotide reduced + Acetyl_CoA  (cytosol)
   Genes: ECW_m0429 or ECW_m1331

4. acetyl CoA synthetase, EC 6.2.1.1
   ATP + Coenzyme_A + Acetate → AMP + Diphosphate + Acetyl_CoA  (cytosol)
   Genes: ECW_m4435

5. pyruvate formate lyase, EC 2.3.1.54
   Pyruvate + Coenzyme_A → Acetyl_CoA + Formate  (cytosol)
   Genes: ((ECW_m1012 and ECW_m1013) and ECW_m2808) or (ECW_m1012 and ECW_m1013) or (ECW_m1012 and ECW_m3383) or (ECW_m4307 and ECW_m4308)

6. alcohol dehydrogenase ethanol, EC 1.1.1.1, 1.1.1.71
   NAD+ + Ethanol ⇌ H+ + Nicotinamide adenine dinucleotide reduced + Acetaldehyde  (cytosol)
   Genes: ECW_m0434 or ECW_m1606 or ECW_m1331

7. Formate hydrogen lyase
   H2 + CO2 → H+ + Formate  (cytosol)
   Genes: (ECW_m4445 and (ECW_m2704 and ECW_m2705 and ECW_m2706 and ECW_m2707 and ECW_m2708 and ECW_m2709 and ECW_m2710 and ECW_m2711 and ECW_m2712 and ECW_m2713)) or (ECW_m4445 and (ECW_m2920 and ECW_m2921 and ECW_m2922 and ECW_m2923 and ECW_m2924 and ECW_m2925)) Closed in the default model.

8. D lactate dehydrogenase, EC 1.1.1.28
   NAD+ + D_Lactate ⇌ H+ + Nicotinamide adenine dinucleotide reduced + Pyruvate  (cytosol)
   Genes: ECW_m2335 or ECW_m1514

9. oxaloacetate decarboxylase, EC 1.1.1.38, 1.1.1.40, 4.1.1.3
   H+ + Oxaloacetate → Pyruvate + CO2  (cytosol)
   Genes: ECW_m2024

Genes: ECW_m0429, ECW_m1331, ECW_m3384, ECW_m2485, ECW_m2023, ECW_m4435, ECW_m0434, ECW_m1606, ECW_m4445, ECW_m2704, ECW_m2705, ECW_m2706, ECW_m2707, ECW_m2708, ECW_m2709, ECW_m2710, ECW_m2711, ECW_m2712, ECW_m2713, ECW_m2920, ECW_m2921, ECW_m2922, ECW_m2923, ECW_m2924, ECW_m2925, ECW_m2335, ECW_m1514, ECW_m2024, ECW_m1012, ECW_m1013, ECW_m2808, ECW_m3383, ECW_m4307, ECW_m4308, ECW_m2486, ECW_m2677

Subsystem: Pyruvate Metabolism